bin22.mdl (vicru93/Community-scale-metabolic-modelling-in-AD): genome-scale metabolic model of an organism or community that the file does not name
File bin22.mdl.xml in the GitHub repository vicru93/Community-scale-metabolic-modelling-in-AD.

The model has 907 reactions, 854 metabolites and 1008 genes. Metabolites by compartment: cytosol 752, extracellular space 102.
The model file names no subsystems; reactions are grouped by the subsystem or pathway that their identifiers have in BiGG, VMH, KEGG or MetaCyc, so a group may be only a fragment of its pathway.

Subsystems (reactions, genes):
- Exchange and demand reactions: 104, 0
- Reactions with no subsystem: 78, 235
- Glycerophospholipid metabolism: 70, 16
- Transport: 53, 82
- Purine metabolism: 48, 61
- Pyrimidine metabolism: 33, 54
- Fatty acid biosynthesis: 26, 14
- Transport, Inner Membrane: 23, 83
- Glycine, serine and threonine metabolism: 21, 43
- Phenylalanine, tyrosine and tryptophan biosynthesis: 20, 31
- Arginine and proline metabolism: 17, 21
- Alanine, aspartate and glutamate metabolism: 17, 47
- Galactose metabolism: 15, 16
- Nicotinate and nicotinamide metabolism: 15, 25
- Terpenoid backbone biosynthesis: 14, 14
- Cysteine and methionine metabolism: 14, 27
- Valine, leucine and isoleucine biosynthesis: 14, 18
- Glycolysis / Gluconeogenesis: 13, 27
- Porphyrin and chlorophyll metabolism: 13, 0
- Folate biosynthesis: 12, 12
- Pantothenate and CoA biosynthesis: 12, 14
- Lysine biosynthesis: 12, 17
- Alternate Carbon Metabolism: 11, 24
- Histidine metabolism: 10, 18
- Transport, extracellular: 10, 10
- Peptidoglycan biosynthesis: 9, 13
- Inorganic Ion Transport and Metabolism: 9, 40
- Ubiquinone and other terpenoid-quinone biosynthesis: 9, 13
- One carbon pool by folate: 8, 11
- Pentose phosphate pathway: 8, 16
- Amino sugar and nucleotide sugar metabolism: 8, 9
- Starch and sucrose metabolism: 7, 16
- Oxidative Phosphorylation: 7, 16
- Thiamine metabolism: 7, 13
- Vitamin B6 metabolism: 7, 11
- Cofactor and Prosthetic Group Biosynthesis: 7, 2
- Streptomycin biosynthesis: 6, 9
- Citrate cycle (TCA cycle): 6, 9
- Propanoate metabolism: 5, 5
- superpathway of chorismate metabolism: 4, 3
- Valine, leucine and isoleucine degradation: 4, 3
- Pyruvate metabolism: 4, 8
- Transport, Mitochondrial: 4, 4
- Transport, Outer Membrane Porin: 4, 4
- Pentose and glucuronate interconversions: 3, 6
- Fructose and mannose metabolism: 3, 4
- Inositol phosphate metabolism: 3, 4
- Carbon fixation in photosynthetic organisms: 3, 5
- D-Glutamine and D-glutamate metabolism: 3, 6
- Fatty acid elongation: 3, 2
- Amino Acid Metabolism: 2, 4
- Murein Recycling: 2, 2
- Taurine and hypotaurine metabolism: 2, 3
- Purine and Pyrimidine Biosynthesis: 2, 4
- Phenylalanine metabolism: 2, 14
- Methane metabolism: 2, 3
- Riboflavin metabolism: 2, 1
- Lipoic acid metabolism: 2, 2
- Murein Biosynthesis: 2, 2
- Biotin metabolism: 2, 1
- Nitrogen metabolism: 2, 2
- Cell Envelope Biosynthesis: 2, 2
- Citric Acid Cycle: 2, 4
- D-Alanine metabolism: 2, 4
- Butanoate metabolism: 2, 12
- aerobic respiration I (cytochrome c): 2, 6
- Glyoxylate and dicarboxylate metabolism: 2, 2
- long-chain fatty acid activation: 2, 10
- Glycerolipid metabolism: 2, 2
- thiazole biosynthesis II (aerobic bacteria): 2, 4
- Glutathione metabolism: 2, 0
- Insect hormone biosynthesis: 2, 0
- methylglyoxal degradation VI: 1, 2
- S-adenosyl-L-methionine cycle I: 1, 1
- (aminomethyl)phosphonate degradation: 1, 2
- Methionine Metabolism: 1, 2
- Transport, Peroxisomal: 1, 2
- sporopollenin precursors biosynthesis: 1, 2
- Selenoamino acid metabolism: 1, 4
- L-lysine biosynthesis I: 1, 2
- glycerol degradation I: 1, 2
- Peptidoglycan Metabolism: 1, 4
- ATP-driven transport: 1, 2
- Respiration: 1, 2
- glycerol degradation V: 1, 2
- heterolactic fermentation: 1, 2
- Tyrosine metabolism: 1, 2
- superpathway of methylglyoxal degradation: 1, 2
- Biosynthesis of unsaturated fatty acids: 1, 2
- Sulfur metabolism: 1, 1
- enterobacterial common antigen biosynthesis: 1, 2
- Benzoate degradation: 1, 2
- TCA cycle: 1, 2
- Carbon fixation pathways in prokaryotes: 1, 4
- Nucleotide Metabolism: 1, 2
- Aminobenzoate degradation: 1, 4
- superpathway of histidine, purine, and pyrimidine biosynthesis: 1, 2
- Cofactor and Prosthetic Group Metabolism: 1, 2
- superpathway of purine nucleotides de novo biosynthesis II: 1, 2
- pentose phosphate pathway (oxidative branch) I: 1, 2
- Fatty acid activation: 1, 10
- base-degraded thiamine salvage: 1, 1
- pyruvate fermentation to acetate and lactate I: 1, 2
- superpathway of branched chain amino acid biosynthesis: 1, 2
- ATP biosynthesis: 1, 18
- methylerythritol phosphate pathway I: 1, 2
- glucosylglycerate biosynthesis I: 1, 2
- thioredoxin pathway: 1, 2
- glycogen degradation I: 1, 2
- thiazole component of thiamine diphosphate biosynthesis I: 1, 3
- Lysine degradation: 1, 0
- Tryptophan metabolism: 1, 0
- Nucleotide Salvage Pathway: 1, 0
- aminopropanol phosphate biosynthesis II: 1, 0
- L-lysine degradation VII: 1, 0
- Cofactor Metabolism: 1, 0
- poly(ribitol phosphate) wall teichoic acid biosynthesis I (B. subtilis): 1, 0
- Teichoic acid biosynthesis: 1, 0
- Cysteine Metabolism: 1, 0

Biomass reaction GramNegativeBiomass: 0.0185166 DNA + 0.520917 Protein + 0.0580167 mRNA + 0.00665309 CoA + 0.00665309 ACP + 0.00665309 NAD + 0.00665309 NADP + 0.00665309 K+ + 0.00665309 Mg + 0.00665309 fe3 + 0.00665309 Ca2+ + 0.00665309 Cl- + 0.00665309 Co2+ + 0.00665309 Cu2+ + 0.00665309 FAD + 0.00665309 Fe2+ + 0.00665309 Mn2+ + 0.00665309 Sulfate + 0.00665309 Zn2+ + 0.00665309 Pyridoxal phosphate + 0.00665309 Riboflavin + 0.00665309 S-Adenosyl-L-methionine + 0.00665309 10-Formyltetrahydrofolate + 0.00665309 Tetrahydrofolate + 0.00665309 5-Methyltetrahydrofolate + 0.00665309 GSH + 0.00665309 Heme + 0.00665309 Siroheme + 0.00665309 Spermidine + 0.00665309 Putrescine + 0.00665309 TPP + 0.00665309 Ubiquinone-8 + 0.00665309 2-Demethylmenaquinone 8 + 0.00665309 Menaquinone 8 + 0.00665309 Calomide + 0.00665309 BIOT + 0.00665309 FMN + 0.00665309 UDP-N-acetylglucosamine + 0.0225795 Stearoylcardiolipin (B. subtilis) + 0.0225795 Phosphatidylglycerol dioctadecanoyl + 0.0225795 phosphatidylethanolamine dioctadecanoyl + 0.00300115 Stearoyllipoteichoic acid (n=24), linked, unsubstituted + 0.00300115 Stearoyllipoteichoic acid (n=24), linked, glucose substituted + 0.00300115 Stearoyllipoteichoic acid (n=24), linked, N-acetyl-D-glucosamine + 0.00300115 Stearoyllipoteichoic acid (n=24), linked, D-alanine substituted + 0.00300115 glycerol teichoic acid (n=45), linked, unsubstituted + 0.00300115 glycerol teichoic acid (n=45), linked, D-ala substituted + 0.00300115 glycerol teichoic acid (n=45), linked, glucose substituted + 0.00300115 tcam + 0.00300115 Bactoprenyl diphosphate + 0.00300115 Peptidoglycan polymer (n subunits) + 40 ATP + 40 H2O => 0.00665309 apo-ACP + 39.9933 Phosphate + 0.00665309 Dimethylbenzimidazole + 0.00665309 Cobinamide + 0.0120046 Peptidoglycan polymer (n-1 subunits) + 40 ADP + 40 H+ + Biomass